Membrane Lipid Metabolism in Pseudomonas fluorescens F113
Subsystem of EMBL GEMs Pseudomonas fluorescens F113, a genome-scale metabolic model of Pseudomonas fluorescens F113. It holds 51 reactions and 43 genes.
The model file names no subsystems; reactions are grouped by the subsystem or pathway that their identifiers have in BiGG, VMH, KEGG or MetaCyc, so a group may be only a fragment of its pathway.

1. Acyl-CoA dehydrogenase (butanoyl-CoA) (ACOAD1f), EC 1.3.99.3
   Butanoyl-CoA + Flavin adenine dinucleotide oxidized <-> Crotonoyl-CoA + Flavin adenine dinucleotide reduced  (cytosol)
   Genes: HU749_RS24425 or WP_014336232.1 or WP_014338305.1 or WP_014338833.1 or WP_014339526.1 or WP_014340543.1 or WP_041475990.1

2. 3-hydroxyacyl-CoA dehydratase (3-hydroxybutanoyl-CoA) (ECOAH1), EC 4.2.1.55
   (S)-3-Hydroxybutanoyl-CoA <-> Crotonoyl-CoA + H2O  (cytosol)
   Genes: WP_014336045.1 or WP_014338306.1 or WP_014338796.1 or WP_014338834.1 or WP_014339362.1

3. Acyl-CoA dehydrogenase (hexanoyl-CoA) (ACOAD2f), EC 1.3.99.3
   Flavin adenine dinucleotide oxidized + Hexanoyl-CoA (n-C6:0CoA) <-> Flavin adenine dinucleotide reduced + Trans-Hex-2-enoyl-CoA  (cytosol)
   Genes: HU749_RS24425 or WP_014336232.1 or WP_014338305.1 or WP_014338833.1 or WP_014339526.1 or WP_014340543.1 or WP_041475990.1

4. 3-hydroxyacyl-CoA dehydratase (3-hydroxyhexanoyl-CoA) (ECOAH2), EC 4.2.1.74
   (S)-3-Hydroxyhexanoyl-CoA <-> H2O + Trans-Hex-2-enoyl-CoA  (cytosol)
   Genes: WP_014336045.1 or WP_014338306.1 or WP_014338796.1 or WP_014338834.1 or WP_014339362.1

5. Acyl-CoA dehydrogenase (octanoyl-CoA) (ACOAD3f), EC 1.3.99.3
   Flavin adenine dinucleotide oxidized + Octanoyl-CoA (n-C8:0CoA) <-> Flavin adenine dinucleotide reduced + Trans-Oct-2-enoyl-CoA  (cytosol)
   Genes: HU749_RS24425 or WP_014336232.1 or WP_014338833.1 or WP_014339526.1 or WP_014340543.1 or WP_041475990.1

6. 3-hydroxyacyl-CoA dehydratase (3-hydroxyoctanoyl-CoA) (ECOAH3), EC 4.2.1.74
   (S)-3-Hydroxyoctanoyl-CoA <-> H2O + Trans-Oct-2-enoyl-CoA  (cytosol)
   Genes: WP_014336045.1 or WP_014338306.1 or WP_014338796.1 or WP_014338834.1 or WP_014339362.1

7. Acyl-CoA dehydrogenase (dodecanoyl-CoA) (ACOAD5f), EC 1.3.99.3
   Dodecanoyl-CoA (n-C12:0CoA) + Flavin adenine dinucleotide oxidized -> Trans-Dodec-2-enoyl-CoA + Flavin adenine dinucleotide reduced  (cytosol)
   Genes: HU749_RS24425 or WP_014336232.1 or WP_014338833.1 or WP_014339526.1 or WP_014340543.1 or WP_041475990.1

8. 3-hydroxyacyl-CoA dehydratase (3-hydroxydodecanoyl-CoA) (ECOAH5), EC 4.2.1.74
   (S)-3-Hydroxydodecanoyl-CoA <-> Trans-Dodec-2-enoyl-CoA + H2O  (cytosol)
   Genes: WP_014336045.1 or WP_014338306.1 or WP_014338796.1 or WP_014338834.1 or WP_014339362.1

9. Acyl-CoA dehydrogenase (tetradecanoyl-CoA) (ACOAD6f), EC 1.3.99.3
   Flavin adenine dinucleotide oxidized + Tetradecanoyl-CoA (n-C14:0CoA) <-> Flavin adenine dinucleotide reduced + Trans-Tetradec-2-enoyl-CoA  (cytosol)
   Genes: HU749_RS24425 or WP_014336232.1 or WP_014338833.1 or WP_014339526.1 or WP_014340543.1 or WP_041475990.1

10. 3-cis-2-trans-enoyl-CoA isomerase (CTECOAI6), EC 5.3.3.8
   Tetradecenoyl-CoA (n-C14:1CoA) <-> Trans-Tetradec-2-enoyl-CoA  (cytosol)
   Genes: WP_014336045.1 or WP_014337793.1 or WP_014338796.1 or WP_014338834.1

11. 3-hydroxyacyl-CoA dehydratase (3-hydroxytetradecanoyl-CoA) (ECOAH6), EC 4.2.1.74
   (S)-3-Hydroxytetradecanoyl-CoA <-> H2O + Trans-Tetradec-2-enoyl-CoA  (cytosol)
   Genes: WP_014336045.1 or WP_014338306.1 or WP_014338796.1 or WP_014338834.1 or WP_014339362.1

12. Acyl-CoA dehydrogenase (octadecanoyl-CoA) (ACOAD8f)
   Flavin adenine dinucleotide oxidized + Stearoyl-CoA (n-C18:0CoA) <-> Flavin adenine dinucleotide reduced + Trans-Octadec-2-enoyl-CoA  (cytosol)
   Genes: HU749_RS24425 or WP_014336232.1 or WP_014338833.1 or WP_014340543.1 or WP_041475990.1

13. 3-cis-2-trans-enoyl-CoA isomerase (CTECOAI8), EC 5.3.3.8
   Octadecenoyl-CoA (n-C18:1CoA) <-> Trans-Octadec-2-enoyl-CoA  (cytosol)
   Genes: WP_014336045.1 or WP_014337793.1 or WP_014338796.1 or WP_014338834.1

14. 3-hydroxyacyl-CoA dehydratase (3-hydroxyoctadecanoyl-CoA) (ECOAH8), EC 4.2.1.134
   (S)-3-Hydroxyoctadecanoyl-CoA <-> H2O + Trans-Octadec-2-enoyl-CoA  (cytosol)
   Genes: WP_014336045.1 or WP_014338796.1 or WP_014338834.1

15. 3-cis-2-trans-enoyl-CoA isomerase (CTECOAI7), EC 5.3.3.8
   Hexadecenoyl-CoA (n-C16:1CoA) <-> Trans-Hexadec-2-enoyl-CoA  (cytosol)
   Genes: WP_014336045.1 or WP_014337793.1 or WP_014338796.1 or WP_014338834.1

16. Acyl-CoA dehydrogenase (hexadecanoyl-CoA) (ACOAD7f), EC 1.3.99.3
   Flavin adenine dinucleotide oxidized + Palmitoyl-CoA (n-C16:0CoA) <-> Flavin adenine dinucleotide reduced + Trans-Hexadec-2-enoyl-CoA  (cytosol)
   Genes: HU749_RS24425 or WP_014336232.1 or WP_014338833.1 or WP_014339526.1 or WP_014340543.1 or WP_041475990.1

17. 3-hydroxyacyl-CoA dehydratase (3-hydroxyhexadecanoyl-CoA) (ECOAH7), EC 4.2.1.74
   (S)-3-Hydroxyhexadecanoyl-CoA <-> H2O + Trans-Hexadec-2-enoyl-CoA  (cytosol)
   Genes: WP_014336045.1 or WP_014338306.1 or WP_014338796.1 or WP_014338834.1 or WP_014339362.1

18. Acetyl-CoA C-acetyltransferase (ACACT1r), EC 2.3.1.9
   2 Acetyl-CoA <-> Acetoacetyl-CoA + Coenzyme A  (cytosol)
   Genes: HU749_RS04335 or WP_014337206.1 or WP_014338640.1 or WP_014338773.1 or WP_014338891.1 or WP_041476381.1

19. 3-hydroxyacyl-CoA dehydrogenase (acetoacetyl-CoA) (HACD1), EC 1.1.1.35
   Acetoacetyl-CoA + H+ + Nicotinamide adenine dinucleotide - reduced <-> (S)-3-Hydroxybutanoyl-CoA + Nicotinamide adenine dinucleotide  (cytosol)
   Genes: WP_014336045.1 or WP_014338772.1 or WP_014338827.1 or WP_041476432.1

20. 3-hydroxyacyl-CoA dehydrogenase (acetoacetyl-CoA) (HACD1i), EC 1.1.1.35
   (S)-3-Hydroxybutanoyl-CoA + Nicotinamide adenine dinucleotide -> Acetoacetyl-CoA + H+ + Nicotinamide adenine dinucleotide - reduced  (cytosol)
   Genes: WP_014336045.1 or WP_014337793.1 or WP_014338303.1 or WP_014339362.1

21. 3-ketoacyl-CoA thiolase (KAT1), EC 2.3.1.9
   Acetoacetyl-CoA + Coenzyme A -> 2 Acetyl-CoA  (cytosol)
   Genes: HU749_RS04335 or fadA or WP_041476325.1

22. Acetyl-CoA C-acyltransferase (butanoyl-CoA) (r) (ACACT2r), EC 2.3.1.9
   Acetyl-CoA + Butanoyl-CoA <-> 3-Oxohexanoyl-CoA + Coenzyme A  (cytosol)
   Genes: HU749_RS04335 or WP_014337206.1 or WP_014338773.1 or WP_041476381.1

23. 3-hydroxyacyl-CoA dehydrogenase (3-oxohexanoyl-CoA) (HACD2), EC 1.1.1.35
   3-Oxohexanoyl-CoA + H+ + Nicotinamide adenine dinucleotide - reduced <-> (S)-3-Hydroxyhexanoyl-CoA + Nicotinamide adenine dinucleotide  (cytosol)
   Genes: WP_014336045.1 or WP_014338772.1 or WP_014338827.1 or WP_041476432.1

24. 3-hydroxyacyl-CoA dehydrogenase (3-oxohexanoyl-CoA) (HACD2i), EC 1.1.1.35
   (S)-3-Hydroxyhexanoyl-CoA + Nicotinamide adenine dinucleotide -> 3-Oxohexanoyl-CoA + H+ + Nicotinamide adenine dinucleotide - reduced  (cytosol)
   Genes: WP_014336045.1 or WP_014337793.1 or WP_014338303.1 or WP_014339362.1

25. Acetyl-CoA C-acyltransferase (hexanoyl-CoA) (r) (ACACT3r), EC 2.3.1.9
   Acetyl-CoA + Hexanoyl-CoA (n-C6:0CoA) <-> 3-Oxooctanoyl-CoA + Coenzyme A  (cytosol)
   Genes: HU749_RS04335 or WP_014337206.1 or WP_014338773.1 or WP_041476381.1

26. 3-hydroxyacyl-CoA dehydrogenase (3-oxooctanoyl-CoA) (HACD3), EC 1.1.1.35
   3-Oxooctanoyl-CoA + H+ + Nicotinamide adenine dinucleotide - reduced <-> (S)-3-Hydroxyoctanoyl-CoA + Nicotinamide adenine dinucleotide  (cytosol)
   Genes: WP_014336045.1 or WP_014338772.1 or WP_014338827.1 or WP_041476432.1

27. 3-hydroxyacyl-CoA dehydrogenase (3-oxooctanoyl-CoA) (HACD3i), EC 1.1.1.35
   (S)-3-Hydroxyoctanoyl-CoA + Nicotinamide adenine dinucleotide -> 3-Oxooctanoyl-CoA + H+ + Nicotinamide adenine dinucleotide - reduced  (cytosol)
   Genes: WP_014336045.1 or WP_014337793.1 or WP_014338303.1 or WP_014339362.1

28. Acetyl-CoA C-acyltransferase (octanoyl-CoA) (r) (ACACT4r), EC 2.3.1.9
   Acetyl-CoA + Octanoyl-CoA (n-C8:0CoA) <-> 3-Oxodecanoyl-CoA + Coenzyme A  (cytosol)
   Genes: HU749_RS04335 or WP_014337206.1 or WP_014338773.1 or WP_041476381.1

29. 3-hydroxyacyl-CoA dehydrogenase (3-oxodecanoyl-CoA) (HACD4), EC 1.1.1.35
   3-Oxodecanoyl-CoA + H+ + Nicotinamide adenine dinucleotide - reduced <-> (S)-3-Hydroxydecanoyl-CoA + Nicotinamide adenine dinucleotide  (cytosol)
   Genes: WP_014336045.1 or WP_014338772.1 or WP_014338827.1 or WP_041476432.1

30. 3-hydroxyacyl-CoA dehydratase (3-hydroxydecanoyl-CoA) (ECOAH4), EC 4.2.1.74
   (S)-3-Hydroxydecanoyl-CoA <-> Trans-Dec-2-enoyl-CoA + H2O  (cytosol)
   Genes: WP_014336045.1 or WP_014338306.1 or WP_014338796.1 or WP_014338834.1 or WP_014339362.1

31. Acyl-CoA dehydrogenase (decanoyl-CoA) (ACOAD4f), EC 1.3.99.3
   Decanoyl-CoA (n-C10:0CoA) + Flavin adenine dinucleotide oxidized <-> Trans-Dec-2-enoyl-CoA + Flavin adenine dinucleotide reduced  (cytosol)
   Genes: HU749_RS24425 or WP_014336232.1 or WP_014338833.1 or WP_014339526.1 or WP_014340543.1 or WP_041475990.1

32. 3-hydroxyacyl-CoA dehydrogenase (3-oxodecanoyl-CoA) (HACD4i), EC 1.1.1.35
   (S)-3-Hydroxydecanoyl-CoA + Nicotinamide adenine dinucleotide -> 3-Oxodecanoyl-CoA + H+ + Nicotinamide adenine dinucleotide - reduced  (cytosol)
   Genes: WP_014336045.1 or WP_014337793.1 or WP_014338303.1 or WP_014339362.1

33. Acetyl-CoA C-acyltransferase (dodecanoyl-CoA) (r) (ACACT6r), EC 2.3.1.9
   Acetyl-CoA + Dodecanoyl-CoA (n-C12:0CoA) <-> 3-Oxotetradecanoyl-CoA + Coenzyme A  (cytosol)
   Genes: HU749_RS04335 or WP_014337206.1 or WP_014338773.1 or WP_041476381.1

34. 3-hydroxyacyl-CoA dehydrogenase (3-oxotetradecanoyl-CoA) (HACD6), EC 1.1.1.35
   3-Oxotetradecanoyl-CoA + H+ + Nicotinamide adenine dinucleotide - reduced <-> (S)-3-Hydroxytetradecanoyl-CoA + Nicotinamide adenine dinucleotide  (cytosol)
   Genes: WP_014336045.1 or WP_014338772.1 or WP_014338827.1 or WP_041476432.1

35. 3-hydroxyacyl-CoA dehydrogenase (3-oxotetradecanoyl-CoA) (HACD6i), EC 1.1.1.35
   (S)-3-Hydroxytetradecanoyl-CoA + Nicotinamide adenine dinucleotide -> 3-Oxotetradecanoyl-CoA + H+ + Nicotinamide adenine dinucleotide - reduced  (cytosol)
   Genes: WP_014336045.1 or WP_014337793.1 or WP_014338303.1 or WP_014339362.1

36. Acetyl-CoA C-acyltransferase (tetradecanoyl-CoA) (r) (ACACT7r), EC 2.3.1.9
   Acetyl-CoA + Tetradecanoyl-CoA (n-C14:0CoA) <-> 3-Oxohexadecanoyl-CoA + Coenzyme A  (cytosol)
   Genes: HU749_RS04335 or WP_014337206.1 or WP_014338773.1 or WP_041476381.1

37. 3-hydroxyacyl-CoA dehydrogenase (3-oxohexadecanoyl-CoA) (HACD7), EC 1.1.1.35
   3-Oxohexadecanoyl-CoA + H+ + Nicotinamide adenine dinucleotide - reduced <-> (S)-3-Hydroxyhexadecanoyl-CoA + Nicotinamide adenine dinucleotide  (cytosol)
   Genes: WP_014336045.1 or WP_014338772.1 or WP_014338827.1 or WP_041476432.1

38. 3-hydroxyacyl-CoA dehydrogenase (3-oxohexadecanoyl-CoA) (HACD7i), EC 1.1.1.35
   (S)-3-Hydroxyhexadecanoyl-CoA + Nicotinamide adenine dinucleotide -> 3-Oxohexadecanoyl-CoA + H+ + Nicotinamide adenine dinucleotide - reduced  (cytosol)
   Genes: WP_014336045.1 or WP_014337793.1 or WP_014338303.1 or WP_014339362.1

39. Acetyl-CoA acyltransferase (hexadecanoyl-CoA), (r) (ACACT8r)
   3-Oxooctadecanoyl-CoA + Coenzyme A <-> Acetyl-CoA + Palmitoyl-CoA (n-C16:0CoA)  (cytosol)
   Genes: HU749_RS04335 or WP_014338773.1 or WP_041476381.1

40. Acetyl-CoA carboxylase (ACCOAC), EC 6.4.1.2
   Acetyl-CoA + ATP + Bicarbonate -> ADP + H+ + Malonyl-CoA + Phosphate  (cytosol)
   Genes: accC and accB and WP_003198261.1 and accD

41. Malonyl-CoA-ACP transacylase (MCOATA), EC 2.3.1.86
   Acyl carrier protein + Malonyl-CoA <-> Coenzyme A + Malonyl-[acyl-carrier protein]  (cytosol)
   Genes: WP_014339071.1 or WP_014340654.1 or WP_041476068.1 or (acpP and WP_014340654.1)

42. Beta-ketoacyl-ACP synthase (KAS14), EC 2.3.1.86
   Acetyl-ACP + H+ + Malonyl-[acyl-carrier protein] -> Acyl carrier protein + Acetoacetyl-ACP + CO2  (cytosol)
   Genes: WP_014336200.1 or WP_014336203.1 or WP_014337079.1 or WP_014337946.1 or WP_014338198.1 or fabB

43. Acetyl-CoA ACP transacylase (ACOATA), EC 2.3.1.86
   Acyl carrier protein + Acetyl-CoA <-> Acetyl-ACP + Coenzyme A  (cytosol)
   Genes: WP_014336203.1 or WP_014337079.1 or WP_014337946.1 or WP_014338198.1 or fabB or (acpP and WP_014337079.1)

44. Beta-ketoacyl-ACP synthase (2) (KAS15), EC 2.3.1.180
   Acetyl-CoA + H+ + Malonyl-[acyl-carrier protein] -> Acetoacetyl-ACP + CO2 + Coenzyme A  (cytosol)
   Genes: WP_014336203.1 or WP_014337079.1 or WP_014337150.1 or WP_014337946.1 or WP_014338198.1

45. 3-hydroxy-myristoyl-ACP synthesis (KAS16)
   Dodecanoyl-ACP (n-C12:0ACP) + 2 H+ + Malonyl-[acyl-carrier protein] + Nicotinamide adenine dinucleotide phosphate - reduced -> (R)-3-Hydroxytetradecanoyl-[acyl-carrier protein] + Acyl carrier protein + CO2 + Nicotinamide adenine dinucleotide phosphate  (cytosol)
   Genes: WP_014336402.1 and WP_014338198.1

46. Malonyl-ACP decarboxylase (MACPD), EC 4.1.1.87
   H+ + Malonyl-[acyl-carrier protein] -> Acetyl-ACP + CO2  (cytosol)
   Genes: WP_014336203.1 or WP_014337079.1 or WP_014337946.1 or WP_014338198.1 or fabB or (WP_014340656.1 and WP_014340657.1)

47. Acetyl-CoA C-acyltransferase (decanoyl-CoA) (r) (ACACT5r), EC 2.3.1.9
   3-Oxododecanoyl-CoA + Coenzyme A -> Acetyl-CoA + Decanoyl-CoA (n-C10:0CoA)  (cytosol)
   Genes: HU749_RS04335 or WP_014337206.1 or WP_014338773.1 or WP_041476381.1

48. 3-hydroxyacyl-CoA dehydrogenase (3-oxododecanoyl-CoA) (HACD5), EC 1.1.1.35
   3-Oxododecanoyl-CoA + H+ + Nicotinamide adenine dinucleotide - reduced <-> (S)-3-Hydroxydodecanoyl-CoA + Nicotinamide adenine dinucleotide  (cytosol)
   Genes: WP_014336045.1 or WP_014338772.1 or WP_014338827.1 or WP_041476432.1

49. 3-hydroxyacyl-CoA dehydrogenase (3-oxododecanoyl-CoA) (HACD5i), EC 1.1.1.35
   (S)-3-Hydroxydodecanoyl-CoA + Nicotinamide adenine dinucleotide -> 3-Oxododecanoyl-CoA + H+ + Nicotinamide adenine dinucleotide - reduced  (cytosol)
   Genes: WP_014336045.1 or WP_014337793.1 or WP_014338303.1 or WP_014339362.1

50. 3-hydroxyacyl-CoA dehydrogenase (3-oxooctadecanoyl-CoA), peroxisomal (HACD8), EC 1.1.1.35
   3-Oxooctadecanoyl-CoA + H+ + Nicotinamide adenine dinucleotide - reduced <-> (S)-3-Hydroxyoctadecanoyl-CoA + Nicotinamide adenine dinucleotide  (cytosol)
   Genes: WP_014336045.1 or WP_014338772.1 or WP_014338827.1 or WP_041476432.1

51. 3-hydroxyacyl-CoA dehydrogenase (3-oxooctadecanoyl-CoA) (HACD8i), EC 1.1.1.35
   (S)-3-Hydroxyoctadecanoyl-CoA + Nicotinamide adenine dinucleotide -> 3-Oxooctadecanoyl-CoA + H+ + Nicotinamide adenine dinucleotide - reduced  (cytosol)
   Genes: WP_014336045.1 or WP_014337793.1

Genes: HU749_RS04335, WP_014337206.1, WP_014338640.1, WP_014338773.1, WP_014338891.1, WP_041476381.1, accC, accB, WP_003198261.1, accD, HU749_RS24425, WP_014336232.1, WP_014338305.1, WP_014338833.1, WP_014339526.1, WP_014340543.1, WP_041475990.1, WP_014336203.1, WP_014337079.1, WP_014337946.1, WP_014338198.1, fabB, acpP, WP_014336045.1, WP_014337793.1, WP_014338796.1, WP_014338834.1, WP_014338306.1, WP_014339362.1, WP_014338772.1, WP_014338827.1, WP_041476432.1, WP_014338303.1, WP_014336200.1, WP_014337150.1, WP_014336402.1, fadA, WP_041476325.1, WP_014340656.1, WP_014340657.1, WP_014339071.1, WP_014340654.1, WP_041476068.1